A KEGG organism pathway
Organism: Bacillus sp. E25 (Prokaryotes > Bacteria > Bacilli > Bacillus)
The steps and any description are KEGG's general ones. This genome's genes are matched to them by orthology.

## Reaction sequence 1
1. Acetyl-CoA <=> Acetyl phosphate. Acetyl-CoA + Orthophosphate <=> CoA + Acetyl phosphate (R00230, EC 2.3.1.8). Catalysed by phosphate acetyltransferase: pta (DPQ26_29905).
2. Acetyl phosphate <=> Acetate. ATP + Acetate <=> ADP + Acetyl phosphate (R00315, EC 2.7.2.1). Catalysed by acetate kinase: DPQ26_26075.

## Further reactions
* L-Glutamate => 2-Oxoglutarate. L-Glutamate + NAD+ + H2O <=> 2-Oxoglutarate + Ammonia + NADH + H+ (R00243, EC 1.4.1.2). Catalysed by glutamate dehydrogenase: DPQ26_07860.
* Taurine + Pyruvate <=> Sulfoacetaldehyde + L-Alanine (R05652, EC 2.6.1.77). Catalysed by taurine-pyruvate aminotransferase: DPQ26_08470.
* L-Alanine <=> Pyruvate. L-Alanine + NAD+ + H2O <=> Pyruvate + Ammonia + NADH + H+ (R00396, EC 1.4.1.1). Catalysed by alanine dehydrogenase: ald (DPQ26_03280), ald (DPQ26_18010), ald (DPQ26_18625), ald (DPQ26_26000).

This pathway is Taurine and hypotaurine metabolism - Bacillus sp. E25.
KEGG pathway baez00430
Class: Metabolism > Metabolism of other amino acids

## Modules complete in this genome
* Phosphate acetyltransferase-acetate kinase pathway, acetyl-CoA => acetate (M00579)
